Metabolic pathways - Leuconostoc mesenteroides KFRI-MG (part 4 of 4)
KEGG pathway lmk01100
Organism: Leuconostoc mesenteroides KFRI-MG (Prokaryotes > Bacteria > Bacilli > Leuconostoc)
Genes are placed on KEGG's reference pathway by orthology. The organism may not use every step.

[Further reactions]
* O-Succinyl-L-homoserine <=> 2-Oxobutanoate. O-Succinyl-L-homoserine + H2O <=> 2-Oxobutanoate + Succinate + Ammonia (R00999, EC 2.5.1.48). Catalysed by cystathionine gamma-synthase: LMES_1045, LMES_1573.
* O-Succinyl-L-homoserine <=> L-Homocysteine. O-Succinyl-L-homoserine + Hydrogen sulfide <=> L-Homocysteine + Succinate (R01288, EC 2.5.1.48). Catalysed by cystathionine gamma-synthase: LMES_1045, LMES_1573.
* Nicotinate D-ribonucleotide <=> Nicotinate. Nicotinate D-ribonucleotide + Diphosphate + ADP + Orthophosphate <=> Nicotinate + 5-Phospho-alpha-D-ribose 1-diphosphate + ATP + H2O + H+ (R01724, EC 6.3.4.21). Catalysed by nicotinate phosphoribosyltransferase: LMES_1323.
* NAD+ <=> NADP+. ATP + NAD+ <=> ADP + NADP+ (R00104, EC 2.7.1.23). Catalysed by NAD+ kinase: LMES_0605.
* NAD+ <=> Nicotinamide. NAD+ + Histone N6-acetyl-L-lysine + H2O <=> Nicotinamide + Histone-L-lysine + O-Acetyl-ADP-ribose + H+ (R10633, EC 2.3.1.286). Catalysed by NAD-dependent protein deacetylase/lipoamidase: LMES_0278.
* NAD+ <=> Nicotinamide. NAD+ + Protein N6-acetyl-L-lysine + H2O <=> Nicotinamide + Protein lysine + O-Acetyl-ADP-ribose + H+ (R10634, EC 2.3.1.286). Catalysed by NAD-dependent protein deacetylase/lipoamidase: LMES_0278.
* dGDP <=> dGTP. dGTP + Pyruvate <=> dGDP + Phosphoenolpyruvate (R01858, EC 2.7.1.40). Catalysed by pyruvate kinase: LMES_0699.
* dGDP <=> dGMP. ATP + dGMP <=> ADP + dGDP (R02090, EC 2.7.4.8). Catalysed by guanylate kinase: LMES_1481, LMES_1598.
* dCDP <=> dCMP. ATP + dCMP <=> ADP + dCDP (R01665, EC 2.7.4.25). Catalysed by CMP/dCMP kinase: LMES_1076.
* L-Alanine <=> D-Alanine (R00401, EC 5.1.1.1). Catalysed by alanine racemase: LMES_0357, LMES_1580, LMES_1693.
* 4-Guanidinobutanoate <=> 4-Aminobutanoate. L-Arginine + 4-Aminobutanoate <=> L-Ornithine + 4-Guanidinobutanoate (R01989, EC 2.1.4.1). Catalysed by glycine amidinotransferase: LMES_0744.
* Indole <=> L-Tryptophan. L-Serine + Indole <=> L-Tryptophan + H2O (R00674, EC 4.2.1.20). Catalysed by tryptophan synthase alpha chain: LMES_0981; tryptophan synthase beta chain: LMES_0985.
* Pyridoxamine phosphate <=> Pyridoxamine. ATP + Pyridoxamine <=> ADP + Pyridoxamine phosphate (R02493, EC 2.7.1.35). Catalysed by pyridoxine kinase: LMES_0074, LMES_0674.
* D-Gluconic acid <=> 6-Phospho-D-gluconate. ATP + D-Gluconic acid <=> ADP + 6-Phospho-D-gluconate (R01737, EC 2.7.1.12). Catalysed by gluconokinase: LMES_0481.
* 2-Dehydro-3-deoxy-D-gluconate <=> (4S)-4,6-Dihydroxy-2,5-dioxohexanoate. 2-Dehydro-3-deoxy-D-gluconate + NAD+ <=> (4S)-4,6-Dihydroxy-2,5-dioxohexanoate + NADH + H+ (R01542, EC 1.1.1.127). Catalysed by 2-dehydro-3-deoxy-D-gluconate 5-dehydrogenase: LMES_0846.
* O-Phospho-L-serine <=> L-Cysteine. O-Phospho-L-serine + Hydrogen sulfide <=> L-Cysteine + Orthophosphate (R07274, EC 2.5.1.47). Catalysed by cysteine synthase: LMES_1069.
* Thiamine <=> 5-(2-Hydroxyethyl)-4-methylthiazole + 4-Amino-5-hydroxymethyl-2-methylpyrimidine. Thiamine + H2O <=> 4-Amino-5-hydroxymethyl-2-methylpyrimidine + 5-(2-Hydroxyethyl)-4-methylthiazole + H+ (R02133, EC 3.5.99.2). Catalysed by thiaminase (transcriptional activator TenA): LMES_0914, LMES_1329.
* N-Formyl-4-amino-5-aminomethyl-2-methylpyrimidine <=> 4-Amino-5-aminomethyl-2-methylpyrimidine. N-Formyl-4-amino-5-aminomethyl-2-methylpyrimidine + H2O <=> 4-Amino-5-aminomethyl-2-methylpyrimidine + Formate (R11313, EC 3.5.1.-). Catalysed by formylaminopyrimidine deformylase: LMES_0913.
* 4-Amino-5-aminomethyl-2-methylpyrimidine <=> 4-Amino-5-hydroxymethyl-2-methylpyrimidine. 4-Amino-5-aminomethyl-2-methylpyrimidine + H2O <=> 4-Amino-5-hydroxymethyl-2-methylpyrimidine + Ammonia (R09993, EC 3.5.99.2). Catalysed by thiaminase (transcriptional activator TenA): LMES_0914, LMES_1329.
* Thymidine <=> dTMP. ATP + Thymidine <=> ADP + dTMP (R01567, EC 2.7.1.21). Catalysed by thymidine kinase: LMES_1552.
* 7,8-Diaminononanoate <=> 8-Amino-7-(carboxyamino)nonanoate. 7,8-Diaminononanoate + CO2 <=> 8-Amino-7-(carboxyamino)nonanoate (R12933, EC 6.3.3.3). Catalysed by dethiobiotin synthetase: LMES_0246.
* Biotin <=> Biotinyl-5'-AMP. ATP + Biotin <=> Diphosphate + Biotinyl-5'-AMP (R01074, EC 6.3.4.15). Catalysed by BirA family transcriptional regulator, biotin operon repressor / biotin---[acetyl-CoA-carboxylase] ligase: LMES_0244, LMES_0448.
* Biotinyl-5'-AMP <=> Holo-[carboxylase]. Biotinyl-5'-AMP + Apo-[carboxylase] <=> AMP + Holo-[carboxylase] (R05145, EC 6.3.4.15). Catalysed by BirA family transcriptional regulator, biotin operon repressor / biotin---[acetyl-CoA-carboxylase] ligase: LMES_0244, LMES_0448.
* Allantoate <=> (S)-Ureidoglycine. Allantoate + H2O <=> (S)-Ureidoglycine + Ammonia + CO2 (R02423, EC 3.5.3.9). Catalysed by allantoate deiminase: LMES_0963.
* HCO3- <=> CO2. HCO3- + H+ <=> CO2 + H2O (R10092, EC 4.2.1.1). Catalysed by carbonic anhydrase: LMES_1822.
* Maltose <=> D-Glucose. Maltose + Orthophosphate <=> D-Glucose + beta-D-Glucose 1-phosphate (R01555, EC 2.4.1.8). Catalysed by maltose phosphorylase: LMES_0812.
* Tetrahydrobiopterin <=> 7,8-Dihydrobiopterin. Tetrahydrobiopterin + NADP+ <=> 7,8-Dihydrobiopterin + NADPH + H+ (R11765, EC 1.5.1.3). Catalysed by dihydrofolate reductase: LMES_0681.
* Naringenin <=> Naringenin 7-O-beta-D-glucoside. Naringenin 7-O-beta-D-glucoside + H2O <=> Naringenin + beta-D-Glucose (R13081, EC 3.2.1.21). Catalysed by beta-glucosidase: LMES_0795.
* (S)-4-Hydroxymandelonitrile <=> Dhurrin. Dhurrin + H2O <=> (S)-4-Hydroxymandelonitrile + beta-D-Glucose (R10035, EC 3.2.1.21). Catalysed by beta-glucosidase: LMES_0795.
* Reduced FMN <=> FMN. Reduced FMN + NADP+ <=> FMN + NADPH + H+ (R05706, EC 1.5.1.39). Catalysed by FMN reductase [NAD(P)H]: LMES_1537.
* Propanoate <=> Propanoyl phosphate. ATP + Propanoate <=> ADP + Propanoyl phosphate (R01353, EC 2.7.2.1). Catalysed by acetate kinase: LMES_0402, LMES_1062.
* myo-Inositol 4-phosphate <=> myo-Inositol. myo-Inositol 4-phosphate + H2O <=> myo-Inositol + Orthophosphate (R01186, EC 3.1.3.25). Catalysed by myo-inositol-1(or 4)-monophosphatase: LMES_1121.
* Putrescine <=> N-Acetylputrescine. Acetyl-CoA + Putrescine <=> CoA + N-Acetylputrescine (R01154, EC 2.3.1.57). Catalysed by diamine N-acetyltransferase: LMES_0494.
* 3,4-Dihydroxymandelaldehyde <=> 3,4-Dihydroxyphenylethyleneglycol. 3,4-Dihydroxyphenylethyleneglycol + NAD+ <=> 3,4-Dihydroxymandelaldehyde + NADH + H+ (R04880, EC 1.1.1.1). Catalysed by acetaldehyde dehydrogenase / alcohol dehydrogenase: LMES_0117; alcohol dehydrogenase, propanol-preferring: LMES_1673.
* 3'-Phosphoadenylyl sulfate <=> Adenylyl sulfate. 3'-Phosphoadenylyl sulfate + H2O <=> Adenylyl sulfate + Orthophosphate (R00508, EC 3.1.3.7). Catalysed by bifunctional oligoribonuclease and PAP phosphatase NrnA: LMES_1370.
* D-Galactose <=> D-Tagatose (R13545, EC 5.3.1.4). Catalysed by L-arabinose isomerase: LMES_0778.
* UDP-L-arabinose <=> UDP-L-arabinofuranose (R09009, EC 5.4.99.9). Catalysed by UDP-galactopyranose mutase: LMES_1178.
* Lactose <=> alpha-D-Glucose + D-Galactose. Lactose + H2O <=> alpha-D-Glucose + D-Galactose (R01678, EC 3.2.1.23). Catalysed by beta-galactosidase: LMES_1098.
* Raffinose <=> Sucrose. Raffinose + H2O <=> D-Galactose + Sucrose (R01103, EC 3.2.1.22). Catalysed by alpha-galactosidase: LMES_0802.
* Raffinose <=> Melibiose. Raffinose + H2O <=> Melibiose + D-Fructose (R02410, EC 3.2.1.26). Catalysed by beta-fructofuranosidase: LMES_0233.
* Melibiose <=> D-Glucose. Melibiose + H2O <=> D-Galactose + D-Glucose (R01101, EC 3.2.1.22). Catalysed by alpha-galactosidase: LMES_0802.
* Stachyose <=> D-Gal alpha 1->6D-Gal alpha 1->6D-Glucose. Stachyose + H2O <=> D-Gal alpha 1->6D-Gal alpha 1->6D-Glucose + D-Fructose (R03635, EC 3.2.1.26). Catalysed by beta-fructofuranosidase: LMES_0233.
* D-Gal alpha 1->6D-Gal alpha 1->6D-Glucose <=> D-Galactose. D-Gal alpha 1->6D-Gal alpha 1->6D-Glucose + H2O <=> D-Galactose + Melibiose (R05549, EC 3.2.1.22). Catalysed by alpha-galactosidase: LMES_0802.
* Raffinose <=> Stachyose. Stachyose + H2O <=> Raffinose + D-Galactose (R03634, EC 3.2.1.22). Catalysed by alpha-galactosidase: LMES_0802.
* sn-Glycerol 3-phosphate <=> Glycerone phosphate. sn-Glycerol 3-phosphate + NAD+ <=> Glycerone phosphate + NADH + H+ (R00842, EC 1.1.1.94). Catalysed by glycerol-3-phosphate dehydrogenase (NAD(P)+): LMES_0526.
* sn-Glycerol 3-phosphate <=> Glycerone phosphate. sn-Glycerol 3-phosphate + NADP+ <=> Glycerone phosphate + NADPH + H+ (R00844, EC 1.1.1.94). Catalysed by glycerol-3-phosphate dehydrogenase (NAD(P)+): LMES_0526.
* sn-Glycerol 3-phosphate <=> 1-Acyl-sn-glycerol 3-phosphate. Acyl phosphate + sn-Glycerol 3-phosphate <=> 1-Acyl-sn-glycerol 3-phosphate + Orthophosphate (R12241, EC 2.3.1.275). Catalysed by acyl phosphate:glycerol-3-phosphate acyltransferase: LMES_1143.
* 1,2-Diacyl-sn-glycerol <=> Phosphatidate. ATP + 1,2-Diacyl-sn-glycerol <=> ADP + Phosphatidate (R02240, EC 2.7.1.107). Catalysed by diacylglycerol kinase (ATP): LMES_1363.
* Diglucosyldiacylglycerol <=> Glycerophosphoglycoglycerolipid. Phosphatidylglycerol + Diglucosyldiacylglycerol <=> 1,2-Diacyl-sn-glycerol + Glycerophosphoglycoglycerolipid (R05081, EC 2.7.8.20). Catalysed by lipoteichoic acid synthase: LMES_0024, LMES_0330.
* 1,2-Diacyl-sn-glycerol <=> 1,2-Diacyl-3-alpha-D-glucosyl-sn-glycerol. UDP-glucose + 1,2-Diacyl-sn-glycerol <=> UDP + 1,2-Diacyl-3-alpha-D-glucosyl-sn-glycerol (R10850, EC 2.4.1.337). Catalysed by 1,2-diacylglycerol 3-alpha-glucosyltransferase: LMES_0326.
* 1,2-Diacyl-3-alpha-D-glucosyl-sn-glycerol <=> alpha-Kojibiosyldiacylglycerol. UDP-glucose + 1,2-Diacyl-3-alpha-D-glucosyl-sn-glycerol <=> UDP + alpha-Kojibiosyldiacylglycerol (R05164, EC 2.4.1.208). Catalysed by 1,2-diacylglycerol-3-alpha-glucose alpha-1,2-glucosyltransferase: LMES_0327.
* alpha-Kojibiosyldiacylglycerol <=> Glycerophosphoglycoglycerolipid. Phosphatidylglycerol + alpha-Kojibiosyldiacylglycerol <=> 1,2-Diacyl-sn-glycerol + Glycerophosphoglycoglycerolipid (R10849, EC 2.7.8.20). Catalysed by lipoteichoic acid synthase: LMES_0024, LMES_0330.
* N-Acetyl-D-glucosamine 6-phosphate <=> D-Glucosamine 6-phosphate. N-Acetyl-D-glucosamine 6-phosphate + H2O <=> D-Glucosamine 6-phosphate + Acetate (R02059, EC 3.5.1.25). Catalysed by N-acetylglucosamine-6-phosphate deacetylase: LMES_0359.
* Lactosylceramide <=> Globotriaosylceramide. H2O + Globotriaosylceramide <=> D-Galactose + Lactosylceramide (R05961, EC 3.2.1.22). Catalysed by alpha-galactosidase: LMES_0802.
* CDP-diacylglycerol <=> Phosphatidylglycerophosphate. CDP-diacylglycerol + sn-Glycerol 3-phosphate <=> CMP + Phosphatidylglycerophosphate (R01801, EC 2.7.8.5). Catalysed by CDP-diacylglycerol---glycerol-3-phosphate 3-phosphatidyltransferase: LMES_0512.
* Phosphatidylglycerophosphate <=> Phosphatidylglycerol. Phosphatidylglycerophosphate + H2O <=> Phosphatidylglycerol + Orthophosphate (R02029, EC 3.1.3.27). Catalysed by phosphatidylglycerophosphatase: LMES_1509.
* Cardiolipin <=> Phosphatidylglycerol. 2 Phosphatidylglycerol <=> Cardiolipin + Glycerol (R07390, EC 2.7.8.-). Catalysed by cardiolipin synthase A/B: LMES_0508, LMES_0920.
* D-Glucose 6-phosphate <=> D-Glucose. ATP + D-Glucose <=> ADP + D-Glucose 6-phosphate (R00299, EC 2.7.1.2). Catalysed by glucokinase: LMES_0602.
* D-Glucose 6-phosphate <=> D-Fructose 6-phosphate (R00771, EC 5.3.1.9). Catalysed by glucose-6-phosphate isomerase: LMES_0295.
* Lactosylceramide <=> Glucosylceramide. Lactosylceramide + H2O <=> Glucosylceramide + D-Galactose (R03355, EC 3.2.1.23). Catalysed by beta-galactosidase: LMES_1098.
* Cys-Gly <=> Glycine + L-Cysteine. Cys-Gly + H2O <=> L-Cysteine + Glycine (R00899, EC 3.4.11.2). Catalysed by aminopeptidase N: LMES_0436.
* R-S-Cysteinylglycine <=> S-Substituted L-cysteine. R-S-Cysteinylglycine + H2O <=> S-Substituted L-cysteine + Glycine (R04951, EC 3.4.11.2). Catalysed by aminopeptidase N: LMES_0436.
* Glutathione disulfide <=> Glutathione. 2 Glutathione + NADP+ <=> Glutathione disulfide + NADPH + H+ (R00115, EC 1.8.1.7). Catalysed by glutathione reductase (NADPH): LMES_0730, LMES_0870.
* Glutathione disulfide <=> Glutathione. Hydrogen peroxide + 2 Glutathione <=> Glutathione disulfide + 2 H2O (R00274, EC 1.11.1.9). Catalysed by glutathione peroxidase: LMES_0007.
* L-Asparagine <=> L-Aspartate. L-Asparagine + H2O <=> L-Aspartate + Ammonia (R00485, EC 3.5.1.1). Catalysed by L-asparaginase: LMES_0706.
* ITP <=> IMP. ITP + H2O <=> IMP + Diphosphate (R00720, EC 3.6.1.66). Catalysed by XTP/dITP diphosphohydrolase: LMES_0538, LMES_1554.
* ITP <=> IDP. ATP + IDP <=> ADP + ITP (R00722, EC 2.7.4.6). Catalysed by nucleoside-diphosphate kinase: LMES_1356.
* Ethanol <=> Acetaldehyde. Ethanol + NAD+ <=> Acetaldehyde + NADH + H+ (R00754, EC 1.1.1.1). Catalysed by acetaldehyde dehydrogenase / alcohol dehydrogenase: LMES_0117; alcohol dehydrogenase, propanol-preferring: LMES_1673.
* D-Ribose <=> D-Ribose 5-phosphate. ATP + D-Ribose <=> ADP + D-Ribose 5-phosphate (R01051, EC 2.7.1.15). Catalysed by ribokinase: LMES_0617, LMES_0718.
* ADP-ribose <=> D-Ribose 5-phosphate. ADP-ribose + H2O <=> AMP + D-Ribose 5-phosphate (R01054, EC 3.6.1.13, 3.6.1.-). Catalysed by ADP-ribose diphosphatase: LMES_0631.
* Butanal <=> Butanoyl-CoA. Butanal + CoA + NAD+ <=> Butanoyl-CoA + NADH + H+ (R01172, EC 1.2.1.10). Catalysed by acetaldehyde dehydrogenase / alcohol dehydrogenase: LMES_0117.
* O-Acetyl-L-homoserine <=> L-Homocysteine. O-Acetyl-L-homoserine + Hydrogen sulfide <=> L-Homocysteine + Acetate (R01287, EC 2.5.1.49). Catalysed by O-acetylhomoserine (thiol)-lyase: LMES_1568.
* L-Asparagine <=> 2-Oxosuccinamate. L-Asparagine + 2-Oxo acid <=> 2-Oxosuccinamate + L-Amino acid (R01346, EC 2.6.1.14). Catalysed by asparagine---oxo-acid transaminase: LMES_1160.
* 2-Oxosuccinamate <=> Oxaloacetate. 2-Oxosuccinamate + H2O <=> Oxaloacetate + Ammonia (R00348, EC 3.5.1.3). Catalysed by omega-amidase: LMES_0017.
* 1,4-beta-D-Xylan <=> D-Xylose. D-Xylose + 1,4-beta-D-Xylan <=> 1,4-beta-D-Xylan + H2O (R01433, EC 3.2.1.37). Catalysed by xylan 1,4-beta-xylosidase: LMES_0771.
* D-Xylose <=> D-Xylulose (R01432, EC 5.3.1.5). Catalysed by xylose isomerase: LMES_0102.
* O-Acetyl-L-homoserine <=> L-Homoserine. Acetyl-CoA + L-Homoserine <=> CoA + O-Acetyl-L-homoserine (R01776, EC 2.3.1.31). Catalysed by homoserine O-succinyltransferase/O-acetyltransferase: LMES_1574.
* O-Acetyl-L-homoserine <=> L-Homocysteine. O-Acetyl-L-homoserine + Thiosulfate + Thioredoxin + H+ <=> L-Homocysteine + Sulfite + Thioredoxin disulfide + Acetate (R02026). Catalysed by cystathionine gamma-synthase: LMES_1045, LMES_1573; O-acetylhomoserine (thiol)-lyase: LMES_1568.
* Nicotinamide D-ribonucleotide <=> NAD+. ATP + Nicotinamide D-ribonucleotide <=> Diphosphate + NAD+ (R00137, EC 2.7.7.1, 2.7.7.18). Catalysed by nicotinate-nucleotide adenylyltransferase: LMES_1506; HTH-type transcriptional regulator, transcriptional repressor of NAD biosynthesis genes: LMES_1295.
* Nicotinamide-beta-riboside <=> Nicotinamide D-ribonucleotide. ATP + Nicotinamide-beta-riboside <=> ADP + Nicotinamide D-ribonucleotide (R02324, EC 2.7.1.22). Catalysed by HTH-type transcriptional regulator, transcriptional repressor of NAD biosynthesis genes: LMES_1295.
* Deoxycytidine <=> Deoxyuridine. Deoxycytidine + H2O <=> Deoxyuridine + Ammonia (R02485, EC 3.5.4.5). Catalysed by cytidine deaminase: LMES_0377, LMES_0951.
* Deoxyuridine <=> dUMP. ATP + Deoxyuridine <=> ADP + dUMP (R02099, EC 2.7.1.21). Catalysed by thymidine kinase: LMES_1552.
* (R)-S-Lactoylglutathione <=> Methylglyoxal. (R)-S-Lactoylglutathione <=> Glutathione + Methylglyoxal (R02530, EC 4.4.1.5). Catalysed by lactoylglutathione lyase: LMES_0529.
* beta-D-Fructose 6-phosphate <=> alpha-D-Glucose 6-phosphate. alpha-D-Glucose 6-phosphate <=> beta-D-Fructose 6-phosphate (R02740, EC 5.3.1.9). Catalysed by glucose-6-phosphate isomerase: LMES_0295.
* 2-Deoxy-D-ribose 5-phosphate <=> Deoxyribose. 2-Deoxy-D-ribose 5-phosphate + ADP <=> Deoxyribose + ATP (R02750, EC 2.7.1.15). Catalysed by ribokinase: LMES_0617, LMES_0718.
* 3-Oxoacyl-[acyl-carrier protein] <=> (3R)-3-Hydroxyacyl-[acyl-carrier protein]. (3R)-3-Hydroxyacyl-[acyl-carrier protein] + NADP+ <=> 3-Oxoacyl-[acyl-carrier protein] + NADPH + H+ (R02767, EC 1.1.1.100). Catalysed by 3-oxoacyl-[acyl-carrier protein] reductase: LMES_0255, LMES_0860, LMES_1047.
* (3R)-3-Hydroxyacyl-[acyl-carrier protein] <=> trans-2,3-Dehydroacyl-[acyl-carrier protein]. (3R)-3-Hydroxyacyl-[acyl-carrier protein] <=> trans-2,3-Dehydroacyl-[acyl-carrier protein] + H2O (R10208, EC 4.2.1.59). Catalysed by 3-hydroxyacyl-[acyl-carrier-protein] dehydratase: LMES_0249, LMES_0258.
* UDP-N-acetylmuramoyl-L-alanine <=> UDP-N-acetylmuramoyl-L-alanyl-D-glutamate. ATP + UDP-N-acetylmuramoyl-L-alanine + D-Glutamate <=> ADP + Orthophosphate + UDP-N-acetylmuramoyl-L-alanyl-D-glutamate (R02783, EC 6.3.2.9). Catalysed by UDP-N-acetylmuramoylalanine--D-glutamate ligase: LMES_1274.
* UDP-N-acetylmuramoyl-L-alanyl-gamma-D-glutamyl-L-lysine <=> UDPMurNAc(oyl-L-Ala-D-gamma-Glu-L-Lys-D-Ala-D-Ala). ATP + UDP-N-acetylmuramoyl-L-alanyl-gamma-D-glutamyl-L-lysine + D-Alanyl-D-alanine <=> ADP + Orthophosphate + UDPMurNAc(oyl-L-Ala-D-gamma-Glu-L-Lys-D-Ala-D-Ala) (R04573, EC 6.3.2.10). Catalysed by UDP-N-acetylmuramoyl-tripeptide--D-alanyl-D-alanine ligase: LMES_0386.
* UDPMurNAc(oyl-L-Ala-D-gamma-Glu-L-Lys-D-Ala-D-Ala) <=> MurAc(oyl-L-Ala-D-gamma-Glu-L-Lys-D-Ala-D-Ala)-diphospho-undecaprenol. UDPMurNAc(oyl-L-Ala-D-gamma-Glu-L-Lys-D-Ala-D-Ala) + di-trans,poly-cis-Undecaprenyl phosphate <=> UMP + MurAc(oyl-L-Ala-D-gamma-Glu-L-Lys-D-Ala-D-Ala)-diphospho-undecaprenol (R05629, EC 2.7.8.13). Catalysed by phospho-N-acetylmuramoyl-pentapeptide-transferase: LMES_1275.
* MurAc(oyl-L-Ala-D-gamma-Glu-L-Lys-D-Ala-D-Ala)-diphospho-undecaprenol <=> Undecaprenyl-diphospho-N-acetylmuramoyl-(N-acetylglucosamine)-L-alanyl-gamma-D-glutamyl-L-lysyl-D-alanyl-D-alanine. MurAc(oyl-L-Ala-D-gamma-Glu-L-Lys-D-Ala-D-Ala)-diphospho-undecaprenol + UDP-N-acetyl-alpha-D-glucosamine <=> Undecaprenyl-diphospho-N-acetylmuramoyl-(N-acetylglucosamine)-L-alanyl-gamma-D-glutamyl-L-lysyl-D-alanyl-D-alanine + UDP (R05662, EC 2.4.1.227). Catalysed by UDP-N-acetylglucosamine--N-acetylmuramyl-(pentapeptide) pyrophosphoryl-undecaprenol N-acetylglucosamine transferase: LMES_1273.
* Undecaprenyl-diphospho-N-acetylmuramoyl-(N-acetylglucosamine)-L-alanyl-gamma-D-glutamyl-L-lysyl-D-alanyl-D-alanine <=> Undecaprenyl-diphospho-N-acetylmuramoyl-(N-acetylglucosamine)-L-alanyl-D-isoglutaminyl-L-lysyl-D-alanyl-D-alanine. ATP + Undecaprenyl-diphospho-N-acetylmuramoyl-(N-acetylglucosamine)-L-alanyl-gamma-D-glutamyl-L-lysyl-D-alanyl-D-alanine + Ammonia <=> ADP + Orthophosphate + Undecaprenyl-diphospho-N-acetylmuramoyl-(N-acetylglucosamine)-L-alanyl-D-isoglutaminyl-L-lysyl-D-alanyl-D-alanine (R05030, EC 6.3.5.13). Catalysed by lipid II isoglutaminyl synthase (glutamine-hydrolysing): LMES_1556; lipid II isoglutaminyl synthase (glutamine-hydrolysing): LMES_1555.
* Undecaprenyl-diphospho-N-acetylmuramoyl-(N-acetylglucosamine)-L-alanyl-gamma-D-glutamyl-L-lysyl-D-alanyl-D-alanine <=> Undecaprenyl-diphospho-N-acetylmuramoyl-(N-acetylglucosamine)-L-alanyl-gamma-D-glutamyl-L-lysyl-(L-alanyl)-D-alanyl-D-alanine. L-Alanyl-tRNA + Undecaprenyl-diphospho-N-acetylmuramoyl-(N-acetylglucosamine)-L-alanyl-gamma-D-glutamyl-L-lysyl-D-alanyl-D-alanine <=> tRNA(Ala) + Undecaprenyl-diphospho-N-acetylmuramoyl-(N-acetylglucosamine)-L-alanyl-gamma-D-glutamyl-L-lysyl-(L-alanyl)-D-alanyl-D-alanine (R08779, EC 2.3.2.10). Catalysed by serine/alanine adding enzyme: LMES_1540.
* Undecaprenyl-diphospho-N-acetylmuramoyl-(N-acetylglucosamine)-L-alanyl-gamma-D-glutamyl-L-lysyl-(L-alanyl)-D-alanyl-D-alanine <=> Undecaprenyl-diphospho-N-acetylmuramoyl-(N-acetylglucosamine)-L-alanyl-gamma-D-glutamyl-L-lysyl-(L-alanyl-L-alanyl)-D-alanyl-D-alanine. L-Alanyl-tRNA + Undecaprenyl-diphospho-N-acetylmuramoyl-(N-acetylglucosamine)-L-alanyl-gamma-D-glutamyl-L-lysyl-(L-alanyl)-D-alanyl-D-alanine <=> tRNA(Ala) + Undecaprenyl-diphospho-N-acetylmuramoyl-(N-acetylglucosamine)-L-alanyl-gamma-D-glutamyl-L-lysyl-(L-alanyl-L-alanyl)-D-alanyl-D-alanine (R08780, EC 2.3.2.-). Catalysed by alanine adding enzyme: LMES_0268.
* XTP <=> Xanthosine 5'-phosphate. XTP + H2O <=> Xanthosine 5'-phosphate + Diphosphate (R02720, EC 3.6.1.66). Catalysed by XTP/dITP diphosphohydrolase: LMES_0538, LMES_1554.
* Pantetheine <=> Pantetheine 4'-phosphate. ATP + Pantetheine <=> ADP + Pantetheine 4'-phosphate (R02971, EC 2.7.1.33). Catalysed by type I pantothenate kinase: LMES_1633.
* 3-Mercaptolactate <=> Mercaptopyruvate. 3-Mercaptolactate + NAD+ <=> Mercaptopyruvate + NADH + H+ (R03104, EC 1.1.1.27). Catalysed by L-lactate dehydrogenase: LMES_0056.
* UDP-N-acetylmuramoyl-L-alanine <=> UDP-N-acetylmuramate. ATP + UDP-N-acetylmuramate + L-Alanine <=> ADP + Orthophosphate + UDP-N-acetylmuramoyl-L-alanine (R03193, EC 6.3.2.8). Catalysed by UDP-N-acetylmuramate--alanine ligase: LMES_0635.
* O-Acetyl-L-homoserine <=> L-Cystathionine. O-Acetyl-L-homoserine + L-Cysteine <=> L-Cystathionine + Acetate (R03217, EC 2.5.1.48). Catalysed by cystathionine gamma-synthase: LMES_1045, LMES_1573.
* Carbamate <=> Carbamoyl phosphate. ATP + Carbamate <=> ADP + Carbamoyl phosphate (R01395, EC 6.3.5.5). Catalysed by carbamoyl-phosphate synthase large subunit: LMES_1016, LMES_1148; carbamoyl-phosphate synthase small subunit: LMES_1017, LMES_1149.
* L-Selenocysteine <=> L-Alanine + Hydrogen selenide. L-Selenocysteine + Reduced acceptor <=> Hydrogen selenide + L-Alanine + Acceptor (R03599, EC 4.4.1.16). Catalysed by cysteine desulfurase / selenocysteine lyase: LMES_1786.
* Glutaminyl-tRNA <=> L-Glutamyl-tRNA(Gln). Glutaminyl-tRNA + L-Glutamate + Orthophosphate + ADP <=> L-Glutamyl-tRNA(Gln) + L-Glutamine + ATP + H2O (R03905, EC 6.3.5.7). Catalysed by aspartyl-tRNA(Asn)/glutamyl-tRNA(Gln) amidotransferase subunit A: LMES_1365; aspartyl-tRNA(Asn)/glutamyl-tRNA(Gln) amidotransferase subunit B: LMES_1364; aspartyl-tRNA(Asn)/glutamyl-tRNA(Gln) amidotransferase subunit C: LMES_1366.
* L-Glutamyl-tRNA(Gln) <=> L-Glutamate. ATP + L-Glutamate + tRNA(Gln) <=> AMP + Diphosphate + L-Glutamyl-tRNA(Gln) (R03651, EC 6.1.1.24). Catalysed by nondiscriminating glutamyl-tRNA synthetase: LMES_0131.
* alpha-D-Galactosyl-(1->4)-beta-D-galactosyl-(1->4)-beta-D-glucosyl-(1<->1)-ceramide <=> Lactosylceramide. alpha-D-Galactosyl-(1->4)-beta-D-galactosyl-(1->4)-beta-D-glucosyl-(1<->1)-ceramide + H2O <=> D-Galactose + Lactosylceramide (R03618, EC 3.2.1.22). Catalysed by alpha-galactosidase: LMES_0802.
* L-Selenocysteine <=> L-Selenocystathionine. O-Phosphorylhomoserine + L-Selenocysteine <=> L-Selenocystathionine + Orthophosphate (R04944, EC 2.5.1.48). Catalysed by cystathionine gamma-synthase: LMES_1045, LMES_1573.
* L-Selenocystathionine <=> Selenohomocysteine. L-Selenocystathionine + H2O <=> Selenohomocysteine + Ammonia + Pyruvate (R04941, EC 4.4.1.13). Catalysed by cysteine-S-conjugate beta-lyase: LMES_1070, LMES_1572.
* Selenohomocysteine <=> L-Selenomethionine. Selenohomocysteine + 5-Methyltetrahydropteroyltri-L-glutamate <=> L-Selenomethionine + Tetrahydropteroyltri-L-glutamate (R09365, EC 2.1.1.14). Catalysed by 5-methyltetrahydropteroyltriglutamate--homocysteine methyltransferase: LMES_1563.
* L-Selenomethionine <=> Selenomethionyl-tRNA(Met). ATP + L-Selenomethionine + tRNA(Met) <=> AMP + Diphosphate + Selenomethionyl-tRNA(Met) (R04773, EC 6.1.1.10). Catalysed by methionyl-tRNA synthetase: LMES_0243.
* L-Selenocysteine <=> L-Selenocystathionine. O-Succinyl-L-homoserine + L-Selenocysteine <=> L-Selenocystathionine + Succinate (R04946, EC 2.5.1.48). Catalysed by cystathionine gamma-synthase: LMES_1045, LMES_1573.
* trans-3-Chloroallyl aldehyde <=> trans-3-Chloro-2-propene-1-ol. trans-3-Chloro-2-propene-1-ol + NAD+ <=> trans-3-Chloroallyl aldehyde + NADH + H+ (R05233, EC 1.1.1.1). Catalysed by acetaldehyde dehydrogenase / alcohol dehydrogenase: LMES_0117; alcohol dehydrogenase, propanol-preferring: LMES_1673.
* cis-3-Chloroallyl aldehyde <=> cis-3-Chloro-2-propene-1-ol. cis-3-Chloro-2-propene-1-ol + NAD+ <=> cis-3-Chloroallyl aldehyde + NADH + H+ (R05234, EC 1.1.1.1). Catalysed by acetaldehyde dehydrogenase / alcohol dehydrogenase: LMES_0117; alcohol dehydrogenase, propanol-preferring: LMES_1673.
* (R)-Lipoate <=> Lipoyl-AMP. ATP + (R)-Lipoate <=> Diphosphate + Lipoyl-AMP (R07770, EC 6.3.1.20). Catalysed by lipoate---protein ligase: LMES_0661.
* N-Acetyl-D-galactosamine <=> N-Acetyl-D-galactosamine 6-phosphate. N-Acetyl-D-galactosamine + Protein N(pi)-phospho-L-histidine <=> N-Acetyl-D-galactosamine 6-phosphate + Protein histidine (R08366, EC 2.7.1.-). Catalysed by N-acetylgalactosamine PTS system EIIA component: LMES_1055.
* D-Galactosamine <=> D-Galactosamine 6-phosphate. D-Galactosamine + Protein N(pi)-phospho-L-histidine <=> D-Galactosamine 6-phosphate + Protein histidine (R08367, EC 2.7.1.-). Catalysed by N-acetylgalactosamine PTS system EIIA component: LMES_1055.
* Linamarin <=> Acetone cyanohydrin. Linamarin + H2O <=> Acetone cyanohydrin + beta-D-Glucose (R10040, EC 3.2.1.21). Catalysed by beta-glucosidase: LMES_0795.
* (S)-2-Aminobutanoate <=> 2-Oxobutanoate. (S)-2-Aminobutanoate + 2-Oxoglutarate <=> 2-Oxobutanoate + L-Glutamate (R10991, EC 2.6.1.42). Catalysed by branched-chain amino acid aminotransferase: LMES_1101.
* (S)-2-Aminobutanoate <=> gamma-L-Glutamyl-L-2-aminobutyrate. ATP + L-Glutamate + (S)-2-Aminobutanoate <=> ADP + Orthophosphate + gamma-L-Glutamyl-L-2-aminobutyrate (R10993, EC 6.3.2.2). Catalysed by glutamate---cysteine ligase: LMES_1799.
* (R)-Lipoate <=> Enzyme N6-(lipoyl)lysine. ATP + (R)-Lipoate + [Lipoyl-carrier protein]-L-lysine <=> Protein N6-(lipoyl)lysine + AMP + Diphosphate (R11143, EC 6.3.1.20). Catalysed by lipoate---protein ligase: LMES_0661.
* Isomaltose <=> D-Glucose. Isomaltose + H2O <=> alpha-D-Glucose + D-Glucose (R01718, EC 3.2.1.10). Catalysed by oligo-1,6-glucosidase: LMES_0751, LMES_0815, LMES_0817, LMES_0827.
* Acyl-[acyl-carrier protein] <=> Acyl phosphate. Acyl-[acyl-carrier protein] + Orthophosphate <=> Acyl phosphate + Acyl-carrier protein (R12240, EC 2.3.1.274). Catalysed by phosphate acyltransferase: LMES_0466.
* (R)-Lipoate <=> Lipoylprotein. ATP + (R)-Lipoate + Glycine cleavage system H <=> Lipoylprotein + AMP + Diphosphate (R12433, EC 6.3.1.20). Catalysed by lipoate---protein ligase: LMES_0661.
* Dihydrolipoate <=> Dihydrolipoyl-AMP. ATP + Dihydrolipoate <=> Dihydrolipoyl-AMP + Diphosphate (R12434). Catalysed by lipoate---protein ligase: LMES_0661.
* Daidzin <=> Daidzein. Daidzin + H2O <=> Daidzein + beta-D-Glucose (R13051, EC 3.2.1.21). Catalysed by beta-glucosidase: LMES_0795.
* Acyl-[acyl-carrier protein] + Malonyl-[acyl-carrier protein] <=> 3-Oxoacyl-[acyl-carrier protein] + CO2 + Acyl-carrier protein (R02768, EC 2.3.1.179). Catalysed by 3-oxoacyl-[acyl-carrier-protein] synthase II: LMES_0256.

[Other genes on the map]
* LMES_1627: F0F1-type ATP synthase, subunit a [K02108]
* LMES_1625: F0F1-type ATP synthase, subunit b [K02109]
* LMES_1626: F0F1-type ATP synthase, subunit c [K02110]
* LMES_1623: F0F1-type ATP synthase, alpha subunit [K02111; EC 7.1.2.2, 7.2.2.1]
* LMES_1621: F0F1-type ATP synthase, beta subunit [K02112; EC 7.1.2.2, 7.2.2.1]
* LMES_1624: F0F1-type ATP synthase, delta subunit [K02113]
* LMES_1620: F0F1-type ATP synthase, epsilon subunit [K02114]
* LMES_1622: F0F1-type ATP synthase, gamma subunit [K02115]
* LMES_0294: Glucosamine-6-phosphate isomerase [K02564; EC 3.5.99.6]
* LMES_0175: NADH dehydrogenase, FAD-containing subunit [K03885; EC 1.6.5.9]
* LMES_0579: Membrane carboxypeptidase (penicillin-binding protein) [K05366; EC 2.4.99.28, 3.4.16.4]
* LMES_0293: D-alanyl-D-alanine carboxypeptidase [K07258; EC 3.4.16.4]
* LMES_1767: D-alanyl-D-alanine carboxypeptidase [K07258; EC 3.4.16.4]
* LMES_0235: D-alanyl-D-alanine carboxypeptidase [K07260; EC 3.4.17.14]
* LMES_1276: Cell division protein FtsI/penicillin-binding protein 2 [K08724]
* LMES_0018: Aspartate/tyrosine/aromatic aminotransferase [K08969; EC 2.6.1.117]
* LMES_1022: Membrane carboxypeptidase (penicillin-binding protein) [K12555; EC 2.4.99.28, 3.4.16.4]
* LMES_0269: Cell division protein FtsI/penicillin-binding protein 2 [K21465]

[Modules complete in this genome]
* Valine/isoleucine biosynthesis, pyruvate => valine / 2-oxobutanoate => isoleucine (M00019)
* Cysteine biosynthesis, serine => cysteine (M00021)
* Tryptophan biosynthesis, chorismate => tryptophan (M00023)
* C10-C20 isoprenoid biosynthesis, bacteria (M00364)
* Ornithine biosynthesis, glutamate => ornithine (M00028)
* De novo purine biosynthesis, PRPP + glutamine => IMP (M00048)
* Adenine ribonucleotide biosynthesis, IMP => ADP,ATP (M00049)
* Guanine ribonucleotide biosynthesis, IMP => GDP,GTP (M00050)
* Pyrimidine ribonucleotide biosynthesis, UMP => UDP/UTP,CDP/CTP (M00052)
* Deoxyribonucleotide biosynthesis, ADP/GDP/CDP/UDP => dATP/dGTP/dCTP/dUTP (M00053)
* C1-unit interconversion, prokaryotes (M00140)
* Glycolysis, core module involving three-carbon compounds (M00002)
* PRPP biosynthesis, ribose-5P => PRPP (M00005)
* Pentose phosphate pathway, oxidative phase, glucose-6P => ribulose-5P (M00006)
* Menaquinone biosynthesis, chorismate (+ polyprenyl-PP) => menaquinol (M00116)
* Proline biosynthesis, glutamate => proline (M00015)
* Methionine biosynthesis, aspartate => homoserine => methionine (M00017)
* Threonine biosynthesis, aspartate => homoserine => threonine (M00018)
* Coenzyme A biosynthesis, pantothenate => CoA (M00120)
* UDP-Glc biosynthesis, Glc => UDP-Glc (M00549)
* Ascorbate degradation, ascorbate => D-xylulose-5P (M00550)
* Galactose degradation, Leloir pathway, galactose => alpha-D-glucose-1P (M00632)
* UDP-Gal biosynthesis, Gal => UDP-Gal (M00554)
* Isoleucine biosynthesis, threonine => 2-oxobutanoate => isoleucine (M00570)
* F-type ATPase, prokaryotes and chloroplasts (M00157)
* Phosphate acetyltransferase-acetate kinase pathway, acetyl-CoA => acetate (M00579)
* Leucine biosynthesis, 2-oxoisovalerate => 2-oxoisocaproate (M00432)
* Fatty acid biosynthesis, initiation (M00082)
* Fatty acid biosynthesis, elongation (M00083)
* Pyruvate oxidation, pyruvate => acetyl-CoA (M00307)
* Arginine biosynthesis, ornithine => arginine (M00844)
* dTDP-L-Rha biosynthesis, Glc-1P => dTDP-L-Rha (M00793)
* Pyrimidine deoxyribonucleotide biosynthesis, UDP => dTTP (M00938)
* UDP-GlcNAc biosynthesis, prokaryotes, Fru-6P => UDP-GlcNAc (M00909)
* Thiamine salvage pathway, HMP/HET => TMP (M00899)
* UDP-MurNAc biosynthesis, Fru-6P => UDP-MurNAc (M00995)
* UDP-Galf biosynthesis, UDP-Glc => UDP-Galf (M01004)

[Related pathways]
* Glycolysis / Gluconeogenesis; Citrate cycle (TCA cycle); Pentose phosphate pathway; Pentose and glucuronate interconversions; Fructose and mannose metabolism; Galactose metabolism; Ascorbate and aldarate metabolism; Fatty acid biosynthesis; Ubiquinone and other terpenoid-quinone biosynthesis; Oxidative phosphorylation; Arginine biosynthesis; Purine metabolism; Pyrimidine metabolism; Alanine, aspartate and glutamate metabolism; Glycine, serine and threonine metabolism; Monobactam biosynthesis; Cysteine and methionine metabolism; Valine, leucine and isoleucine degradation; Valine, leucine and isoleucine biosynthesis; Lysine biosynthesis; Lysine degradation; Arginine and proline metabolism; Carbapenem biosynthesis; Histidine metabolism; Tyrosine metabolism; Phenylalanine, tyrosine and tryptophan biosynthesis; Novobiocin biosynthesis; Taurine and hypotaurine metabolism; Selenocompound metabolism; Cyanoamino acid metabolism; D-Amino acid metabolism; Glutathione metabolism; Starch and sucrose metabolism; Other glycan degradation; Amino sugar and nucleotide sugar metabolism; Streptomycin biosynthesis; Polyketide sugar unit biosynthesis; Acarbose and validamycin biosynthesis; Lipopolysaccharide biosynthesis; O-Antigen nucleotide sugar biosynthesis; Exopolysaccharide biosynthesis; Peptidoglycan biosynthesis; Teichoic acid biosynthesis; Glycerolipid metabolism; Inositol phosphate metabolism; Glycerophospholipid metabolism; Sphingolipid metabolism; Pyruvate metabolism; Chloroalkane and chloroalkene degradation; Naphthalene degradation; Glyoxylate and dicarboxylate metabolism; Propanoate metabolism; Butanoate metabolism; C5-Branched dibasic acid metabolism; One carbon pool by folate; Methane metabolism; Carbon fixation by Calvin cycle; Other carbon fixation pathways; Thiamine metabolism; Riboflavin metabolism; Vitamin B6 metabolism; Nicotinate and nicotinamide metabolism; Pantothenate and CoA biosynthesis; Biotin metabolism; Lipoic acid metabolism; Folate biosynthesis; Porphyrin metabolism; Terpenoid backbone biosynthesis; Nitrogen metabolism; Sulfur metabolism; Degradation of flavonoids; Biosynthesis of various plant secondary metabolites
